One subsystem of SRR9220659.asm1 (Gibbons-Lab/2021_microbiome_course_data), a genome-scale metabolic model of an organism or community that the file does not name: 283 reactions and 12 genes (part 2 of 2).
The model file names no subsystems; reactions are grouped by the subsystem or pathway that their identifiers have in BiGG, VMH, KEGG or MetaCyc, so a group may be only a fragment of its pathway.

- D-Glyceraldehyde [extracellular space] <-> D-Glyceraldehyde [periplasm]. Glyceraldehyde transport via diffusion (extracellular to periplasm), encoded by k141_193_349 or k141_213_131 or k141_214_58 or k141_25_86 or k141_38_148.
- Glycine betaine [extracellular space] <-> Glycine betaine [periplasm]. Glycine betaine transport via diffusion (extracellular to periplasm), encoded by k141_193_349 or k141_213_131 or k141_214_58 or k141_25_86 or k141_38_148.
- Glycerol 2-phosphate [extracellular space] <-> Glycerol 2-phosphate [periplasm]. Glycerol-2-phosphate transport via diffusion (extracellular to periplasm), encoded by k141_193_349 or k141_213_131 or k141_214_58 or k141_25_86 or k141_38_148.
- Glycerol 3-phosphate [extracellular space] <-> Glycerol 3-phosphate [periplasm]. Glycerol-3-phosphate transport via diffusion (extracellular to periplasm), encoded by k141_193_349 or k141_213_131 or k141_214_58 or k141_25_86 or k141_38_148.
- (R)-Glycerate [extracellular space] <-> (R)-Glycerate [periplasm]. D-glycerate transport via diffusion (extracellular to periplasm), encoded by k141_193_349 or k141_213_131 or k141_214_58 or k141_25_86 or k141_38_148.
- Glycolate [extracellular space] <-> Glycolate [periplasm]. Glycolate transport via diffusion (extracellular to periplasm), encoded by k141_193_349 or k141_213_131 or k141_214_58 or k141_25_86 or k141_38_148.
- Glycerol [extracellular space] <-> Glycerol [periplasm]. Glycerol transport via diffusion (extracellular to periplasm), encoded by k141_193_349 or k141_213_131 or k141_214_58 or k141_25_86 or k141_38_148.
- Glycine [extracellular space] <-> Glycine [periplasm]. Glycine transport via diffusion (extracellular to periplasm), encoded by k141_193_349 or k141_213_131 or k141_214_58 or k141_25_86 or k141_38_148.
- GMP [extracellular space] <-> GMP [periplasm]. GMP transport via diffusion (extracellular to periplasm), encoded by k141_193_349 or k141_213_131 or k141_214_58 or k141_25_86 or k141_38_148.
- Guanosine [extracellular space] <-> Guanosine [periplasm]. Guanosine transport via diffusion (extracellular to periplasm), encoded by k141_193_349 or k141_213_131 or k141_214_58 or k141_25_86 or k141_38_148.
- Reduced glutathione [extracellular space] <-> Reduced glutathione [periplasm]. Glutathione transport via diffusion (extracellular to periplasm), encoded by k141_193_349 or k141_213_131 or k141_214_58 or k141_25_86 or k141_38_148.
- GTP [extracellular space] <-> GTP [periplasm]. GTP transport via diffusion (extracellular to periplasm), encoded by k141_193_349 or k141_213_131 or k141_214_58 or k141_25_86 or k141_38_148.
- Hydrogen peroxide [extracellular space] <-> Hydrogen peroxide [periplasm]. Hydrogen peroxide transport via diffusion (external), encoded by k141_193_349 or k141_213_131 or k141_214_58 or k141_25_86 or k141_38_148 (can also be spontaneous).
- H2O [extracellular space] <-> H2O [periplasm]. H2O transport via diffusion (extracellular to periplasm), encoded by k141_151_110 or k141_193_349 or k141_213_131 or k141_214_58 or k141_25_86 or k141_38_148 or k141_89_4 (can also be spontaneous).
- Hydrogen sulfide [extracellular space] <-> Hydrogen sulfide [periplasm]. H2s transport via diffusion (extracellular to periplasm), encoded by k141_193_349 or k141_213_131 or k141_214_58 or k141_25_86 or k141_38_148.
- Hydrogen [extracellular space] <-> Hydrogen [periplasm]. Hydrogen transport via diffusion (extracellular to periplasm), encoded by k141_193_349 or k141_213_131 or k141_214_58 or k141_25_86 or k141_38_148 or (k141_151_95 and k141_155_100).
- 3-hydroxycinnamic acid [extracellular space] <-> 3-hydroxycinnamic acid [periplasm]. 3-hydroxycinnamic acid transport via diffusion (extracellular to periplasm), encoded by k141_193_349 or k141_213_131 or k141_214_58 or k141_25_86 or k141_38_148.
- Mercury charged 2 [extracellular space] <-> Mercury charged 2 [periplasm]. Mercury (Hg+2) transport via diffusion (extracellular to periplasm), encoded by k141_193_349 or k141_213_131 or k141_214_58 or k141_25_86 or k141_38_148.
- L-Histidine [extracellular space] <-> L-Histidine [periplasm]. L-histidine transport via diffusion (extracellular to periplasm), encoded by k141_193_349 or k141_213_131 or k141_214_58 or k141_25_86 or k141_38_148.
- L-Homoserine [extracellular space] <-> L-Homoserine [periplasm]. L-homoserine transport via diffusion (extracellular to periplasm), encoded by k141_193_349 or k141_213_131 or k141_214_58 or k141_25_86 or k141_38_148.
- 3-(3-hydroxy-phenyl)propionate [extracellular space] <-> 3-(3-hydroxy-phenyl)propionate [periplasm]. 3-(3-hydroxyphenyl)propionate transport via diffusion (extracellular to periplasm), encoded by k141_193_349 or k141_213_131 or k141_214_58 or k141_25_86 or k141_38_148.
- Hexanoate (n-C6:0) [extracellular space] <-> Hexanoate (n-C6:0) [periplasm]. Hexanoate transport via diffusion (extracellular to periplasm), encoded by k141_193_349 or k141_213_131 or k141_214_58 or k141_25_86 or k141_38_148.
- Hypoxanthine [extracellular space] <-> Hypoxanthine [periplasm]. Hypoxanthine transport via diffusion (extracellular to periplasm), encoded by k141_193_349 or k141_213_131 or k141_214_58 or k141_25_86 or k141_38_148.
- H+ [extracellular space] <-> H+ [periplasm]. Proton transport via diffusion (extracellular to periplasm), encoded by k141_193_349 or k141_213_131 or k141_214_58 or k141_25_86 or k141_38_148.
- Isocitrate [extracellular space] <-> Isocitrate [periplasm]. Citrate transport via diffusion extracellular to periplasm, encoded by k141_213_131 or k141_214_58 or k141_25_86 or k141_38_148.
- L-Idonate [extracellular space] <-> L-Idonate [periplasm]. L-idonate transport via diffusion (extracellular to periplasm), encoded by k141_193_349 or k141_213_131 or k141_214_58 or k141_25_86 or k141_38_148.
- L-Isoleucine [extracellular space] <-> L-Isoleucine [periplasm]. L-isoleucine transport via diffusion (extracellular to periplasm), encoded by k141_193_349 or k141_213_131 or k141_214_58 or k141_25_86 or k141_38_148.
- IMP [extracellular space] <-> IMP [periplasm]. IMP transport via diffusion (extracellular to periplasm), encoded by k141_193_349 or k141_213_131 or k141_214_58 or k141_25_86 or k141_38_148.
- Indole [extracellular space] <-> Indole [periplasm]. Indole transport via diffusion (extracellular to periplasm), encoded by k141_193_349 or k141_213_131 or k141_214_58 or k141_25_86 or k141_38_148.
- Myo-Inositol [extracellular space] <-> Myo-Inositol [periplasm]. Inositol transport via diffusion (extracellular to periplasm), encoded by k141_193_349 or k141_213_131 or k141_214_58 or k141_25_86 or k141_38_148.
- Isethionic acid [extracellular space] <-> Isethionic acid [periplasm]. Isethionate transport via diffusion (extracellular to periplasm), encoded by k141_193_349 or k141_213_131 or k141_214_58 or k141_25_86 or k141_38_148.
- Potassium [extracellular space] <-> Potassium [periplasm]. Potassium transport via diffusion (extracellular to periplasm), encoded by k141_193_349 or k141_213_131 or k141_214_58 or k141_25_86 or k141_38_148.
- L-alanine-D-glutamate [extracellular space] <-> L-alanine-D-glutamate [periplasm]. L-alanyl-D-glutamate transport via diffusion (extracellular to periplasm), encoded by k141_213_131 or k141_214_58 or k141_25_86 or k141_38_148.
- L-alanine-L-glutamate [extracellular space] <-> L-alanine-L-glutamate [periplasm]. L-alanyl-L-glutamate transport via diffusion (extracellular to periplasm), encoded by k141_213_131 or k141_214_58 or k141_25_86 or k141_38_148.
- Lactose [extracellular space] <-> Lactose [periplasm]. Lactose transport via diffusion (extracellular to periplasm), encoded by k141_193_349 or k141_213_131 or k141_214_58 or k141_25_86 or k141_38_148.
- L-Leucine [extracellular space] <-> L-Leucine [periplasm]. L-leucine transport via diffusion (extracellular to periplasm), encoded by k141_193_349 or k141_213_131 or k141_214_58 or k141_25_86 or k141_38_148.
- Lipoate [extracellular space] <-> Lipoate [periplasm]. Lipoate transport via diffusion (extracellular to periplasm), encoded by k141_213_131 or k141_214_58 or k141_25_86 or k141_38_148.
- L-Lysine [extracellular space] <-> L-Lysine [periplasm]. L-lysine transport via diffusion (extracellular to periplasm), encoded by k141_193_349 or k141_213_131 or k141_214_58 or k141_25_86 or k141_38_148.
- L-Lyxose [extracellular space] <-> L-Lyxose [periplasm]. L-Lyxose transport via diffusion (extracellular to periplasm), encoded by k141_193_349 or k141_213_131 or k141_214_58 or k141_25_86 or k141_38_148.
- L-Lactate [extracellular space] <-> L-Lactate [periplasm]. L-lactate transport via diffusion (extracellular to periplasm), encoded by k141_193_349 or k141_213_131 or k141_214_58 or k141_25_86 or k141_38_148.
- D-Malate [extracellular space] <-> D-Malate [periplasm]. D-Malate transport via diffusion (extracellular to periplasm), encoded by k141_193_349 or k141_213_131 or k141_214_58 or k141_25_86 or k141_38_148.
- L-Malate [extracellular space] <-> L-Malate [periplasm]. Malate transport via diffusion (extracellular to periplasm), encoded by k141_193_349 or k141_213_131 or k141_214_58 or k141_25_86 or k141_38_148.
- D-Mannose 6-phosphate [extracellular space] <-> D-Mannose 6-phosphate [periplasm]. Mannose 6-phosphate transport via diffusion (extracellular to periplasm), encoded by k141_193_349 or k141_213_131 or k141_214_58 or k141_25_86 or k141_38_148.
- 2(alpha-D-Mannosyl)-D-glycerate [extracellular space] <-> 2(alpha-D-Mannosyl)-D-glycerate [periplasm]. 2-O-alpha-mannosyl-D-glycerate transport via diffusion (extracellular to periplasm), encoded by k141_193_349 or k141_213_131 or k141_214_58 or k141_25_86 or k141_38_148.
- D-Mannose [extracellular space] <-> D-Mannose [periplasm]. D-mannose transport via diffusion (extracellular to periplasm), encoded by k141_193_349 or k141_213_131 or k141_214_58 or k141_25_86 or k141_38_148.
- Melibiose [extracellular space] <-> Melibiose [periplasm]. Melibiose transport via diffusion (extracellular to periplasm), encoded by k141_193_349 or k141_213_131 or k141_214_58 or k141_25_86 or k141_38_148.
- Methanol [extracellular space] <-> Methanol [periplasm]. Methanol transport via diffusion (extracellular to periplasm), encoded by k141_213_131 or k141_214_58 or k141_25_86 or k141_38_148 (can also be spontaneous).
- D-Methionine [extracellular space] <-> D-Methionine [periplasm]. D-methionine transport via diffusion (extracellular to periplasm), encoded by k141_193_349 or k141_213_131 or k141_214_58 or k141_25_86 or k141_38_148.
- L-Methionine Sulfoxide [extracellular space] <-> L-Methionine Sulfoxide [periplasm]. L-methionine S-oxide diffusion (extracellular), encoded by k141_193_349 or k141_213_131 or k141_214_58 or k141_25_86 or k141_38_148.
- L-methionine-R-sulfoxide [extracellular space] <-> L-methionine-R-sulfoxide [periplasm]. L-methionine R-oxide diffusion (extracellular), encoded by k141_193_349 or k141_213_131 or k141_214_58 or k141_25_86 or k141_38_148.
- L-Methionine [extracellular space] <-> L-Methionine [periplasm]. L-methionine transport via diffusion (extracellular to periplasm), encoded by k141_193_349 or k141_213_131 or k141_214_58 or k141_25_86 or k141_38_148.
- Magnesium [extracellular space] <-> Magnesium [periplasm]. Magnesium (Mg+2) transport via diffusion (extracellular to periplasm), encoded by k141_193_349 or k141_213_131 or k141_214_58 or k141_25_86 or k141_38_148.
- S-Methyl-L-methionine [extracellular space] <-> S-Methyl-L-methionine [periplasm]. S-methyl-L-methionine transport via diffusion (extracellular to periplasm), encoded by k141_193_349 or k141_213_131 or k141_214_58 or k141_25_86 or k141_38_148.
- D-Mannitol [extracellular space] <-> D-Mannitol [periplasm]. Mannitol transport via diffusion (extracellular to periplasm), encoded by k141_193_349 or k141_213_131 or k141_214_58 or k141_25_86 or k141_38_148.
- Manganese [extracellular space] <-> Manganese [periplasm]. Manganese (Mn+2) transport via diffusion (extracellular to periplasm), encoded by k141_193_349 or k141_213_131 or k141_214_58 or k141_25_86 or k141_38_148.
- Molybdate [extracellular space] <-> Molybdate [periplasm]. Molybdate transport via diffusion (extracellular to periplasm), encoded by k141_193_349 or k141_213_131 or k141_214_58 or k141_25_86 or k141_38_148.
- Methanesulfonate [extracellular space] <-> Methanesulfonate [periplasm]. Methanesulfonate transport via diffusion (extracellular to periplasm), encoded by k141_193_349 or k141_213_131 or k141_214_58 or k141_25_86 or k141_38_148.
- Nitrous oxide [extracellular space] <-> Nitrous oxide [periplasm]. Nitrious oxide transport via diffusion (extracellular to periplasm), encoded by k141_193_349 or k141_213_131 or k141_214_58 or k141_25_86 or k141_38_148.
- Nicotinate [extracellular space] <-> Nicotinate [periplasm]. Nicotinic acid transport via diffusion (extracellular to periplasm), encoded by k141_193_349 or k141_213_131 or k141_214_58 or k141_25_86 or k141_38_148.
- Sodium [extracellular space] <-> Sodium [periplasm]. Sodium transport via diffusion (extracellular to periplasm), encoded by k141_193_349 or k141_213_131 or k141_214_58 or k141_25_86 or k141_38_148.
- Ammonium [extracellular space] <-> Ammonium [periplasm]. Ammonia transport via diffusion (extracellular to periplasm), encoded by k141_193_349 or k141_213_131 or k141_214_58 or k141_25_86 or k141_38_148 (can also be spontaneous).
- Nickel [extracellular space] <-> Nickel [periplasm]. Nickel transport via diffusion (extracellular to periplasm), encoded by k141_193_349 or k141_213_131 or k141_214_58 or k141_25_86 or k141_38_148.
- NMN [extracellular space] <-> NMN [periplasm]. NMN transport via diffusion (extracellular to periplasm), encoded by k141_193_349 or k141_213_131 or k141_214_58 or k141_25_86 or k141_38_148.
- Nitrite [extracellular space] <-> Nitrite [periplasm]. Nitrite transport via diffusion (extracellular to periplasm), encoded by k141_193_349 or k141_213_131 or k141_214_58 or k141_25_86 or k141_38_148.
- Nitrate [extracellular space] <-> Nitrate [periplasm]. Nitrate transport via diffusion (extracellular to periplasm), encoded by k141_193_349 or k141_213_131 or k141_214_58 or k141_25_86 or k141_38_148.
- Nitric oxide [extracellular space] <-> Nitric oxide [periplasm]. Nitric oxide transport via diffusion (extracellular to periplasm), encoded by k141_193_349 or k141_213_131 or k141_214_58 or k141_25_86 or k141_38_148.
- Superoxide anion [extracellular space] <-> Superoxide anion [periplasm]. Superoxide anion transport via diffusion (extracellular to periplasm), encoded by k141_193_349 or k141_213_131 or k141_214_58 or k141_25_86 or k141_38_148.
- O2 [extracellular space] <-> O2 [periplasm]. Oxygen transport via diffusion (extracellular to periplasm), encoded by k141_193_349 or k141_213_131 or k141_214_58 or k141_25_86 or k141_38_148 (can also be spontaneous).
- Oxaloacetate [extracellular space] <-> Oxaloacetate [periplasm]. Oxaloacetate transport via diffusion extracellular to periplasm (EC 5.3.2.2), encoded by k141_213_131 or k141_214_58 or k141_25_86 or k141_38_148.
- Octanoate (n-C8:0) [extracellular space] <-> Octanoate (n-C8:0) [periplasm]. Octanoate transport via diffusion (extracellular to periplasm), encoded by k141_193_349 or k141_213_131 or k141_214_58 or k141_25_86 or k141_38_148.
- Ornithine [extracellular space] <-> Ornithine [periplasm]. Ornithine transport via diffusion (extracellular to periplasm), encoded by k141_193_349 or k141_213_131 or k141_214_58 or k141_25_86 or k141_38_148.
- Orotate [extracellular space] <-> Orotate [periplasm]. Orotate transport via diffusion (extracellular to periplasm), encoded by k141_193_349 or k141_213_131 or k141_214_58 or k141_25_86 or k141_38_148.
- Phenylacetaldehyde [extracellular space] <-> Phenylacetaldehyde [periplasm]. Phenethylacetaldehyde transport via diffusion (extracellular to periplasm), encoded by k141_193_349 or k141_213_131 or k141_214_58 or k141_25_86 or k141_38_148.
- Phenethylamine [extracellular space] <-> Phenethylamine [periplasm]. Phenethylamine transport via diffusion (extracellular to periplasm), encoded by k141_193_349 or k141_213_131 or k141_214_58 or k141_25_86 or k141_38_148.
- Phosphoenolpyruvate [extracellular space] <-> Phosphoenolpyruvate [periplasm]. Phosphoenolpyruvate transport via diffusion extracellular to periplasm, encoded by k141_213_131 or k141_214_58 or k141_25_86 or k141_38_148.
- L-Phenylalanine [extracellular space] <-> L-Phenylalanine [periplasm]. L-phenylalanine transport via diffusion (extracellular to periplasm), encoded by k141_193_349 or k141_213_131 or k141_214_58 or k141_25_86 or k141_38_148.
- Phosphate [extracellular space] <-> Phosphate [periplasm]. Phosphate transport via diffusion (extracellular to periplasm), encoded by k141_193_349 or k141_213_131 or k141_214_58 or k141_25_86 or k141_38_148.
- (R)-Pantothenate [extracellular space] <-> (R)-Pantothenate [periplasm]. Pantothenate transport via diffusion (extracellular to periplasm), encoded by k141_193_349 or k141_213_131 or k141_214_58 or k141_25_86 or k141_38_148.
- Propanal [extracellular space] <-> Propanal [periplasm]. Propanal transport via diffusion (extracellular to periplasm), encoded by k141_193_349 or k141_213_131 or k141_214_58 or k141_25_86 or k141_38_148.
- Propionate (n-C3:0) [extracellular space] <-> Propionate (n-C3:0) [periplasm]. Propionate transport via diffusion, encoded by k141_193_349 or k141_213_131 or k141_214_58 or k141_25_86 or k141_38_148.
- Phenylpropanoate [extracellular space] <-> Phenylpropanoate [periplasm]. 3-phenylpropionate transport via diffusion (extracellular to periplasm), encoded by k141_193_349 or k141_213_131 or k141_214_58 or k141_25_86 or k141_38_148.
- Phosphonate [extracellular space] <-> Phosphonate [periplasm]. Phosphonate transport via diffusion (extracellular to periplasm), encoded by k141_193_349 or k141_213_131 or k141_214_58 or k141_25_86 or k141_38_148.
- L-Prolinylglycine [extracellular space] <-> L-Prolinylglycine [periplasm]. L-Prolinylglycine transport via diffusion (extracellular to periplasm), encoded by k141_193_349 or k141_213_131 or k141_214_58 or k141_25_86 or k141_38_148.
- L-Proline [extracellular space] <-> L-Proline [periplasm]. L-proline transport via diffusion (extracellular to periplasm), encoded by k141_193_349 or k141_213_131 or k141_214_58 or k141_25_86 or k141_38_148.
- O-Phospho-L-serine [extracellular space] <-> O-Phospho-L-serine [periplasm]. Phospho-L-serine transport via diffusion (extracellular to periplasm), encoded by k141_193_349 or k141_213_131 or k141_214_58 or k141_25_86 or k141_38_148.
- Pseudouridine [extracellular space] <-> Pseudouridine [periplasm]. Pseudouridine transport via diffusion (extracellular to periplasm), encoded by k141_213_131 or k141_214_58 or k141_25_86 or k141_38_148.
- Putrescine [extracellular space] <-> Putrescine [periplasm]. Putrescine transport via diffusion (extracellular to periplasm), encoded by k141_193_349 or k141_213_131 or k141_214_58 or k141_25_86 or k141_38_148.
- Pyridoxamine [extracellular space] <-> Pyridoxamine [periplasm]. Pyridoxamine transport via diffusion (extracellular), encoded by k141_213_131 or k141_214_58 or k141_25_86 or k141_38_148.
- Pyridoxine [extracellular space] <-> Pyridoxine [periplasm]. Pyridoxine transport via diffusion (extracellular), encoded by k141_213_131 or k141_214_58 or k141_25_86 or k141_38_148.
- Pyridoxal [extracellular space] <-> Pyridoxal [periplasm]. Pyridoxal transport via diffusion (extracellular), encoded by k141_213_131 or k141_214_58 or k141_25_86 or k141_38_148.
- Pyruvate [extracellular space] <-> Pyruvate [periplasm]. Pyruvate transport via diffusion (extracellular to periplasm), encoded by k141_193_349 or k141_213_131 or k141_214_58 or k141_25_86 or k141_38_148.
- Quinate [extracellular space] <-> Quinate [periplasm]. Quinate transport via diffusion (extracellular to periplasm), encoded by k141_213_131 or k141_214_58 or k141_25_86 or k141_38_148.
- Alpha-D-Ribose 5-phosphate [extracellular space] <-> Alpha-D-Ribose 5-phosphate [periplasm]. Ribose 5-phosphate transport via diffusion (extracellular to periplasm), encoded by k141_193_349 or k141_213_131 or k141_214_58 or k141_25_86 or k141_38_148.
- Raffinose [extracellular space] <-> Raffinose [periplasm]. Raffinose transport transport via diffusion extracellular to periplasm, encoded by k141_213_131 or k141_214_58 or k141_25_86 or k141_38_148.
- D-Ribose [extracellular space] <-> D-Ribose [periplasm]. Ribose transport via diffusion (extracellular to periplasm), encoded by k141_193_349 or k141_213_131 or k141_214_58 or k141_25_86 or k141_38_148.
- L-Rhamnose [extracellular space] <-> L-Rhamnose [periplasm]. L-rhamnose transport via diffusion (extracellular to periplasm), encoded by k141_193_349 or k141_213_131 or k141_214_58 or k141_25_86 or k141_38_148.
- D-Sorbitol [extracellular space] <-> D-Sorbitol [periplasm]. D-sorbitol transport via diffusion (extracellular to periplasm), encoded by k141_193_349 or k141_213_131 or k141_214_58 or k141_25_86 or k141_38_148.
- Selenate [extracellular space] <-> Selenate [periplasm]. Selenate transport via diffusion (extracellular to periplasm), encoded by k141_213_131 or k141_214_58 or k141_25_86 or k141_38_148.
- L-Serine [extracellular space] <-> L-Serine [periplasm]. L-serine transport via diffusion (extracellular to periplasm), encoded by k141_193_349 or k141_213_131 or k141_214_58 or k141_25_86 or k141_38_148.
- Shikimate [extracellular space] <-> Shikimate [periplasm]. Shikimate transport via diffusion (extracellular to periplasm), encoded by k141_193_349 or k141_213_131 or k141_214_58 or k141_25_86 or k141_38_148.
- Selenite [extracellular space] <-> Selenite [periplasm]. Selenite transport via diffusion (extracellular to periplasm), encoded by k141_213_131 or k141_214_58 or k141_25_86 or k141_38_148.
- Sulfite [extracellular space] <-> Sulfite [periplasm]. Sulfite transport via diffusion (extracellular to periplasm), encoded by k141_193_349 or k141_213_131 or k141_214_58 or k141_25_86 or k141_38_148.
- Sulfate [extracellular space] <-> Sulfate [periplasm]. Sulfate transport via diffusion (extracellular to periplasm), encoded by k141_193_349 or k141_213_131 or k141_214_58 or k141_25_86 or k141_38_148.
- Spermidine [extracellular space] <-> Spermidine [periplasm]. Spermidine transport via diffusion (extracellular to periplasm), encoded by k141_193_349 or k141_213_131 or k141_214_58 or k141_25_86 or k141_38_148.
- Succinate [extracellular space] <-> Succinate [periplasm]. Succinate transport via diffusion (extracellular to periplasm), encoded by k141_193_349 or k141_213_131 or k141_214_58 or k141_25_86 or k141_38_148.
- Sucrose [extracellular space] <-> Sucrose [periplasm]. Sucrose transport transport via diffusion (extracellular to periplasm), encoded by k141_213_131 or k141_214_58 or k141_25_86 or k141_38_148.
- Sucrose [periplasm] -> Sucrose [cytosol]. Sucrose transport via permease, encoded by k141_155_36.
- Sulfoacetate [extracellular space] <-> Sulfoacetate [periplasm]. Sulfoaceate transport via diffusion (extracellular to periplasm), encoded by k141_193_349 or k141_213_131 or k141_214_58 or k141_25_86 or k141_38_148.
- D-Tagatose [extracellular space] <-> D-Tagatose [periplasm]. D Tagatose transport via diffusion extracellular to periplasm, encoded by k141_213_131 or k141_214_58 or k141_25_86 or k141_38_148.
- D-tartrate [extracellular space] <-> D-tartrate [periplasm]. D-tartrate transport via diffusion (extracellular to periplasm), encoded by k141_213_131 or k141_214_58 or k141_25_86 or k141_38_148.
- L-tartrate [extracellular space] <-> L-tartrate [periplasm]. Tartrate transport via diffusion (extracellular to periplasm), encoded by k141_193_349 or k141_213_131 or k141_214_58 or k141_25_86 or k141_38_148.
- Taurine [extracellular space] <-> Taurine [periplasm]. Taurine transport via diffusion (extracellular to periplasm), encoded by k141_193_349 or k141_213_131 or k141_214_58 or k141_25_86 or k141_38_148.
- Thiocyanate [extracellular space] <-> Thiocyanate [periplasm]. Thiocyanate transport via diffusion (extracellular to periplasm), encoded by k141_193_349 or k141_213_131 or k141_214_58 or k141_25_86 or k141_38_148.
- Tetrathionate [extracellular space] <-> Tetrathionate [periplasm]. Tetrathionate transport via diffusion extracellular to periplasm, encoded by k141_213_131 or k141_214_58 or k141_25_86 or k141_38_148.
- Thymidine [extracellular space] <-> Thymidine [periplasm]. Thymidine transport via diffusion (extracellular to periplasm), encoded by k141_193_349 or k141_213_131 or k141_214_58 or k141_25_86 or k141_38_148.
- Thiamin [extracellular space] <-> Thiamin [periplasm]. Thiamine transport via diffusion (extracellular to periplasm), encoded by k141_193_349 or k141_213_131 or k141_214_58 or k141_25_86 or k141_38_148.
- L-Threonine O-3-phosphate [extracellular space] <-> L-Threonine O-3-phosphate [periplasm]. Phospho-L-threonine transport via diffusion (extracellular to periplasm), encoded by k141_193_349 or k141_213_131 or k141_214_58 or k141_25_86 or k141_38_148.
- L-Threonine [extracellular space] <-> L-Threonine [periplasm]. L-threonine transport via diffusion (extracellular to periplasm), encoded by k141_193_349 or k141_213_131 or k141_214_58 or k141_25_86 or k141_38_148.
- Thymine [extracellular space] <-> Thymine [periplasm]. Thymine transport via diffusion (extracellular to periplasm), encoded by k141_193_349 or k141_213_131 or k141_214_58 or k141_25_86 or k141_38_148.
- Trimethylamine N-oxide [extracellular space] <-> Trimethylamine N-oxide [periplasm]. Trimethylamine N-oxide transport via diffusion (extracellular to periplasm), encoded by k141_193_349 or k141_213_131 or k141_214_58 or k141_25_86 or k141_38_148.
- Trimethylamine [extracellular space] <-> Trimethylamine [periplasm]. Trimethylamine transport via diffusion (extracellular to periplasm), encoded by k141_193_349 or k141_213_131 or k141_214_58 or k141_25_86 or k141_38_148.
- Trehalose [extracellular space] <-> Trehalose [periplasm]. Trehalose transport via diffusion (extracellular to periplasm), encoded by k141_193_349 or k141_213_131 or k141_214_58 or k141_25_86 or k141_38_148.
- L-Tryptophan [extracellular space] <-> L-Tryptophan [periplasm]. L-tryptophan transport via diffusion (extracellular to periplasm), encoded by k141_193_349 or k141_213_131 or k141_214_58 or k141_25_86 or k141_38_148.
- Thiosulfate [extracellular space] <-> Thiosulfate [periplasm]. Thiosulfate transport via diffusion (extracellular to periplasm), encoded by k141_193_349 or k141_213_131 or k141_214_58 or k141_25_86 or k141_38_148.
- Tetracycline [extracellular space] <-> Tetracycline [periplasm]. Tetracycline transport via diffusion (extracellular to periplasm), encoded by k141_213_131 or k141_214_58 or k141_25_86 or k141_38_148.
- Tyramine [extracellular space] <-> Tyramine [periplasm]. Tyramine transport via diffusion (extracellular to periplasm), encoded by k141_193_349 or k141_213_131 or k141_214_58 or k141_25_86 or k141_38_148.
- Phosphotyrosine [extracellular space] <-> Phosphotyrosine [periplasm]. Phopho-L-tyrosine transport via diffusion (extracellular to periplasm), encoded by k141_193_349 or k141_213_131 or k141_214_58 or k141_25_86 or k141_38_148.
- L-Tyrosine [extracellular space] <-> L-Tyrosine [periplasm]. L-tyrosine transport via diffusion (extracellular to periplasm), encoded by k141_193_349 or k141_213_131 or k141_214_58 or k141_25_86 or k141_38_148.
- UDP-N-acetyl-D-glucosamine [extracellular space] <-> UDP-N-acetyl-D-glucosamine [periplasm]. UDP-N-acetyl-D-glucosamine transport via diffusion (extracellular to periplasm), encoded by k141_193_349 or k141_213_131 or k141_214_58 or k141_25_86 or k141_38_148.
- UDP-N-acetyl-D-galactosamine [extracellular space] <-> UDP-N-acetyl-D-galactosamine [periplasm]. UDP-N-acetyl-D-galactosamine transport via diffusion (extracellular to periplasm), encoded by k141_193_349 or k141_213_131 or k141_214_58 or k141_25_86 or k141_38_148.
- UDPgalactose [extracellular space] <-> UDPgalactose [periplasm]. UDPgalactose transport via diffusion (extracellular to periplasm), encoded by k141_193_349 or k141_213_131 or k141_214_58 or k141_25_86 or k141_38_148.
- UDP-D-glucuronate [extracellular space] <-> UDP-D-glucuronate [periplasm]. UDP-D-glucuronate transport via diffusion (extracellular to periplasm), encoded by k141_193_349 or k141_213_131 or k141_214_58 or k141_25_86 or k141_38_148.
- UDPglucose [extracellular space] <-> UDPglucose [periplasm]. UDPglucose transport via diffusion (extracellular to periplasm), encoded by k141_193_349 or k141_213_131 or k141_214_58 or k141_25_86 or k141_38_148.
- UMP [extracellular space] <-> UMP [periplasm]. UMP transport via diffusion (extracellular to periplasm), encoded by k141_193_349 or k141_213_131 or k141_214_58 or k141_25_86 or k141_38_148.
- Urate [extracellular space] <-> Urate [periplasm]. Uric acid transport, encoded by k141_213_131 or k141_214_58 or k141_25_86 or k141_38_148.
- Uracil [extracellular space] <-> Uracil [periplasm]. Uracil transport via diffusion (extracellular to periplasm), encoded by k141_193_349 or k141_213_131 or k141_214_58 or k141_25_86 or k141_38_148.
- Urea [extracellular space] <-> Urea [periplasm]. Urea transport via diffusion (extracellular to periplasm), encoded by k141_193_349 or k141_213_131 or k141_214_58 or k141_25_86 or k141_38_148.
- L-Valine [extracellular space] <-> L-Valine [periplasm]. L-valine transport via diffusion (extracellular to periplasm), encoded by k141_193_349 or k141_213_131 or k141_214_58 or k141_25_86 or k141_38_148.
- Xanthine [extracellular space] <-> Xanthine [periplasm]. Xanthine transport via diffusion (extracellular to periplasm), encoded by k141_193_349 or k141_213_131 or k141_214_58 or k141_25_86 or k141_38_148.
- Xanthosine 5'-phosphate [extracellular space] <-> Xanthosine 5'-phosphate [periplasm]. XMP transport via diffusion (extracellular to periplasm), encoded by k141_193_349 or k141_213_131 or k141_214_58 or k141_25_86 or k141_38_148.
- Xanthosine [extracellular space] <-> Xanthosine [periplasm]. Xanthosine transport via diffusion (extracellular to periplasm), encoded by k141_193_349 or k141_213_131 or k141_214_58 or k141_25_86 or k141_38_148.
- L-Xylulose [extracellular space] <-> L-Xylulose [periplasm]. L-xylulose transport via diffusion (extracellular to periplasm), encoded by k141_193_349 or k141_213_131 or k141_214_58 or k141_25_86 or k141_38_148.
- D-Xylose [extracellular space] <-> D-Xylose [periplasm]. D-xylose transport via diffusion (extracellular to periplasm), encoded by k141_193_349 or k141_213_131 or k141_214_58 or k141_25_86 or k141_38_148.
- Zinc [extracellular space] <-> Zinc [periplasm]. Zinc (Zn+2) transport via diffusion (extracellular to periplasm), encoded by k141_193_349 or k141_213_131 or k141_214_58 or k141_25_86 or k141_38_148.

Subsystem: Transport, Outer Membrane Porin